One subsystem of iCTH725 (maranasgroup/iCTH669), a genome-scale metabolic model of an organism or community that the file does not name: 13 reactions and 18 genes.
The model file names no subsystems; reactions are grouped by the subsystem or pathway that their identifiers have in BiGG, VMH, KEGG or MetaCyc, so a group may be only a fragment of its pathway.

reaction | equation | compartment | EC | gene rule | PMID
Adenylyl-sulfate kinase | APS_c + ATP_c => ADP_c + H plus c + 3 phosphoadenylylsulfate c | cytosol | 2.7.1.25 | CLO1313_RS00635_CDS_1 | -
3-Mercaptolactate:NAD+ oxidoreductase irreversible | H plus c + Mercaptopyruvate_c + NADH_c => 3 Mercaptolactate c + NAD_c | cytosol | 1.1.1.27 | CLO1313_RS05890_CDS_1 or CLO1313_RS09495_CDS_1 | -
Phosphoadenylyl-sulfate reductase (thioredoxin) | 3 phosphoadenylylsulfate c + Reduced thioredoxin => H plus c + Adenosine 3 5 bisphosphate c + Sulfite_c + Oxidized thioredoxin | cytosol | 1.8.4.8 | CLO1313_RS00625_CDS_1 or CLO1313_RS00630_CDS_1 | -
3',5'-bisphosphate nucleotidase | H2O_c + Adenosine 3 5 bisphosphate c => AMP_c + Phosphate_c | cytosol | 2.7.1.25 | CLO1313_RS00635_CDS_1 | -
Serine O-acetyltransferase | Acetyl CoA c + L Serine c => O Acetyl L serine c + CoA_c | cytosol | 2.3.1.30 | CLO1313_RS13840_CDS_1 | -
Cysteine synthase | O Acetyl L serine c + H2S_c => Acetate_c + L Cysteine c | cytosol | 2.5.1.47, 2.5.1.65 | CLO1313_RS12835_CDS_1 or CLO1313_RS11805_CDS_1 or CLO1313_RS11850_CDS_1 or CLO1313_RS12845_CDS_1 | -
Cysteine Desulfhydrase | L Cysteine c + H2O_c => H2S_c + H plus c + NH3_c + Pyruvate_c | cytosol | 4.4.1.1, 4.4.1.8 | CLO1313_RS11800_CDS_1 or CLO1313_RS01965_CDS_1 or CLO1313_RS01970_CDS_1 | -
Alanyl aminopeptidase (cys-gly) | Cys Gly c + H2O_c <=> L Cysteine c + Glycine_c | cytosol | 3.4.11.1, 3.4.11.2, 3.4.11.23, 3.4.13.3 | CLO1313_RS03625_CDS_1 | -
O-acetyl-L-serine sulfhydrylase | O Acetyl L serine c + H2S2O3_c => Acetate_c + H plus c + S sulfocysteine c | cytosol | 2.5.1.47, 2.5.1.48 | CLO1313_RS11800_CDS_1 or CLO1313_RS12835_CDS_1 or CLO1313_RS11850_CDS_1 or CLO1313_RS12845_CDS_1 | -
Cysteine synthase Thiosulfate | O Acetyl L serine c + Reduced thioredoxin + H2S2O3_c => Acetate_c + L Cysteine c + H plus c + Sulfite_c + Oxidized thioredoxin | cytosol | 2.5.1.47, 2.5.1.49 | CLO1313_RS12835_CDS_1 or CLO1313_RS11805_CDS_1 or CLO1313_RS12845_CDS_1 or CLO1313_RS11850_CDS_1 | -
Cystathionine beta-lyase, cystine | L Cystine c + H2O_c => NH3_c + Pyruvate_c + Thiocysteine_c | cytosol | 4.4.1.1, 4.4.1.8 | CLO1313_RS11800_CDS_1 or CLO1313_RS01965_CDS_1 or CLO1313_RS01970_CDS_1 | -
Cysteine transaminase | L Glutamate c + Mercaptopyruvate_c => 2 Oxoglutarate c + L Cysteine c | cytosol | 2.6.1.1 | CLO1313_RS07420_CDS_1 or CLO1313_RS09395_CDS_1 or CLO1313_RS01930_CDS_1 or CLO1313_RS08370_CDS_1 | -
Aspartate aminotransferase, cysteate forming | L Cysteate c + 2 Oxoglutarate c <=> 3 Sulfopyruvate c + L Glutamate c | cytosol | 2.6.1.1 | CLO1313_RS07420_CDS_1 or CLO1313_RS09395_CDS_1 or CLO1313_RS01930_CDS_1 or CLO1313_RS08370_CDS_1 | -

Subsystem: Cysteine Metabolism